Reactions with no subsystem in Saccharomyces cerevisiae S288C (part 71 of 128)
Subsystem of modelSCE_Glucoseoxidase (edkerk/pcSecYeastSpecies), a genome-scale metabolic model of Saccharomyces cerevisiae S288C. It holds 21269 reactions and 874 genes.

- YDR384C_peptide → YDR384C_translocate_1 in the cytoplasm. YDR384C_Post_translation_PSTA_sec_RAC_complex, no gene assigned.
- H2O + ATP + YDR384C_translocate_1 → H+ + phosphate + ADP + YDR384C_translocate_2 in the cytoplasm. YDR384C_Post_translation_PSTA_sec_Ssa1_Ydj1_Snl1_complex, no gene assigned.
- YDR384C_translocate_2 → YDR384C_translocate_3 in the cytoplasm. YDR384C_Post_translation_PSTA_sec_SEC61SEC63C_complex, no gene assigned.
- YDR387C_peptide → YDR387C_translocate_1 in the cytoplasm. YDR387C_Post_translation_PSTA_sec_RAC_complex, no gene assigned.
- H2O + ATP + YDR387C_translocate_1 → H+ + phosphate + ADP + YDR387C_translocate_2 in the cytoplasm. YDR387C_Post_translation_PSTA_sec_Ssa1_Ydj1_Snl1_complex, no gene assigned.
- YDR387C_translocate_2 → YDR387C_translocate_3 in the cytoplasm. YDR387C_Post_translation_PSTA_sec_SEC61SEC63C_complex, no gene assigned.
- YDR399W_peptide → YDR399W_folding in the cytoplasm. YDR399W folding into c, no gene assigned.
- YDR399W_folding → YDR399W_misfolding in the cytoplasm. YDR399W Misfolding, no gene assigned.
- YDR399W_misfolding → YDR399W_subunit in the cytoplasm. YDR399W Misfolding, no gene assigned.
- 287 H2O + 287 ATP + YDR399W_subunit → 287 H+ + 287 phosphate + 18 L-glutamate + 5 L-methionine + 16 L-alanine + 10 L-glutamine + 287 ADP + 16 L-aspartate + 11 L-glycine + 8 L-arginine + 10 L-asparagine + 10 L-serine + 2 L-cysteine + 5 L-histidine + 19 L-isoleucine + 10 L-proline + 11 L-threonine + 3 L-tryptophan + 8 L-tyrosine + 16 L-leucine + 20 L-lysine + 9 L-phenylalanine + 15 L-valine in the cytoplasm. r_YDR399W_subunit_degradation, no gene assigned.
- YDR400W_peptide → YDR400W_folding in the cytoplasm. YDR400W folding into c, no gene assigned.
- YDR400W_folding → YDR400W_misfolding in the cytoplasm. YDR400W Misfolding, no gene assigned.
- YDR400W_misfolding → YDR400W_subunit in the cytoplasm. YDR400W Misfolding, no gene assigned.
- 442 H2O + 442 ATP + YDR400W_subunit → 442 H+ + 442 phosphate + 18 L-glutamate + 9 L-methionine + 26 L-alanine + 6 L-glutamine + 442 ADP + 24 L-aspartate + 24 L-glycine + 10 L-arginine + 21 L-asparagine + 18 L-serine + 7 L-cysteine + 8 L-histidine + 30 L-isoleucine + 22 L-proline + 17 L-threonine + 5 L-tryptophan + 14 L-tyrosine + 29 L-leucine + 21 L-lysine + 18 L-phenylalanine + 14 L-valine in the cytoplasm. r_YDR400W_subunit_degradation, no gene assigned.
- YDR402C_peptide → YDR402C_folding in the cytoplasm. YDR402C folding into c, no gene assigned.
- YDR402C_folding → YDR402C_misfolding in the cytoplasm. YDR402C Misfolding, no gene assigned.
- YDR402C_misfolding → YDR402C_subunit in the cytoplasm. YDR402C Misfolding, no gene assigned.
- 635 H2O + 635 ATP + YDR402C_subunit → 635 H+ + 635 phosphate + 29 L-glutamate + 10 L-methionine + 33 L-alanine + 14 L-glutamine + 635 ADP + 22 L-aspartate + 24 L-glycine + 23 L-arginine + 30 L-asparagine + 22 L-serine + 7 L-cysteine + 9 L-histidine + 36 L-isoleucine + 27 L-proline + 26 L-threonine + 8 L-tryptophan + 17 L-tyrosine + 58 L-leucine + 36 L-lysine + 33 L-phenylalanine + 26 L-valine in the cytoplasm. r_YDR402C_subunit_degradation, no gene assigned.
- YDR403W_peptide → YDR403W_folding in the cytoplasm. YDR403W folding into c, no gene assigned.
- YDR403W_folding → YDR403W_misfolding in the cytoplasm. YDR403W Misfolding, no gene assigned.
- YDR403W_misfolding → YDR403W_subunit in the cytoplasm. YDR403W Misfolding, no gene assigned.
- 696 H2O + 696 ATP + YDR403W_subunit → 696 H+ + 696 phosphate + 35 L-glutamate + 9 L-methionine + 21 L-alanine + 14 L-glutamine + 696 ADP + 40 L-aspartate + 28 L-glycine + 23 L-arginine + 24 L-asparagine + 51 L-serine + 12 L-cysteine + 18 L-histidine + 40 L-isoleucine + 20 L-proline + 24 L-threonine + 7 L-tryptophan + 19 L-tyrosine + 42 L-leucine + 43 L-lysine + 34 L-phenylalanine + 33 L-valine in the cytoplasm. r_YDR403W_subunit_degradation, no gene assigned.
- YDR410C_peptide → YDR410C_folding in the cytoplasm. YDR410C folding into c, no gene assigned.
- YDR410C_folding → YDR410C_misfolding in the cytoplasm. YDR410C Misfolding, no gene assigned.
- YDR410C_misfolding → YDR410C_subunit in the cytoplasm. YDR410C Misfolding, no gene assigned.
- 310 H2O + 310 ATP + YDR410C_subunit → 310 H+ + 310 phosphate + 14 L-glutamate + 5 L-methionine + 10 L-alanine + 5 L-glutamine + 310 ADP + 6 L-aspartate + 12 L-glycine + 7 L-arginine + 8 L-asparagine + 18 L-serine + 3 L-cysteine + 11 L-histidine + 21 L-isoleucine + 8 L-proline + 11 L-threonine + 4 L-tryptophan + 13 L-tyrosine + 32 L-leucine + 14 L-lysine + 23 L-phenylalanine + 15 L-valine in the cytoplasm. r_YDR410C_subunit_degradation, no gene assigned.
- YDR428C_peptide → YDR428C_folding in the cytoplasm. YDR428C folding into c, no gene assigned.
- YDR428C_folding → YDR428C_misfolding in the cytoplasm. YDR428C Misfolding, no gene assigned.
- YDR428C_misfolding → YDR428C_subunit in the cytoplasm. YDR428C Misfolding, no gene assigned.
- 339 H2O + 339 ATP + YDR428C_subunit → 339 H+ + 339 phosphate + 16 L-glutamate + 9 L-methionine + 12 L-alanine + 13 L-glutamine + 339 ADP + 16 L-aspartate + 10 L-glycine + 10 L-arginine + 17 L-asparagine + 18 L-serine + 5 L-cysteine + 5 L-histidine + 19 L-isoleucine + 10 L-proline + 16 L-threonine + 2 L-tryptophan + 14 L-tyrosine + 31 L-leucine + 14 L-lysine + 10 L-phenylalanine + 15 L-valine in the cytoplasm. r_YDR428C_subunit_degradation, no gene assigned.
- YDR437W_peptide → YDR437W_translocate_1 in the cytoplasm. YDR437W signal peptide recognition, no gene assigned.
- YDR437W_translocate_1 → YDR437W_translocate_2 in the cytoplasm. YDR437W signal peptide recognition, no gene assigned.
- 2 H2O + 2 GTP + YDR437W_translocate_2 → H+ + 2 phosphate + 2 GDP + YDR437W_translocate_3 in the cytoplasm. Biding of YDR437W-SRPC-SRC to the translocator SEC61C SRCPC and SRC dissociation, no gene assigned.
- 2 H2O + 2 GTP + YDR437W_translocate_2 → H+ + 2 phosphate + 2 GDP + YDR437W_translocate_3 in the cytoplasm. Biding of YDR437W-SRPC-SRC to the translocator SEC61C alternative SRCPC and SRC dissociation, no gene assigned.
- YDR441C_peptide → YDR441C_folding in the cytoplasm. YDR441C folding into c, no gene assigned.
- YDR441C_folding → YDR441C_misfolding in the cytoplasm. YDR441C Misfolding, no gene assigned.
- YDR441C_misfolding → YDR441C_subunit in the cytoplasm. YDR441C Misfolding, no gene assigned.
- 235 H2O + 235 ATP + YDR441C_subunit → 235 H+ + 235 phosphate + 17 L-glutamate + 3 L-methionine + 14 L-alanine + 5 L-glutamine + 235 ADP + 10 L-aspartate + 15 L-glycine + 5 L-arginine + 2 L-asparagine + 10 L-serine + L-cysteine + 6 L-histidine + 16 L-isoleucine + 8 L-proline + 9 L-threonine + 3 L-tyrosine + 19 L-leucine + 10 L-lysine + 16 L-phenylalanine + 13 L-valine in the cytoplasm. r_YDR441C_subunit_degradation, no gene assigned.
- YDR452W_peptide → YDR452W_translocate_1 in the cytoplasm. YDR452W signal peptide recognition, no gene assigned.
- YDR452W_translocate_1 → YDR452W_translocate_2 in the cytoplasm. YDR452W signal peptide recognition, no gene assigned.
- 2 H2O + 2 GTP + YDR452W_translocate_2 → H+ + 2 phosphate + 2 GDP + YDR452W_translocate_3 in the cytoplasm. Biding of YDR452W-SRPC-SRC to the translocator SEC61C SRCPC and SRC dissociation, no gene assigned.
- 2 H2O + 2 GTP + YDR452W_translocate_2 → H+ + 2 phosphate + 2 GDP + YDR452W_translocate_3 in the cytoplasm. Biding of YDR452W-SRPC-SRC to the translocator SEC61C alternative SRCPC and SRC dissociation, no gene assigned.
- YDR453C_peptide → YDR453C_translocate_1 in the cytoplasm. YDR453C_Post_translation_PSTA_sec_RAC_complex, no gene assigned.
- H2O + ATP + YDR453C_translocate_1 → H+ + phosphate + ADP + YDR453C_translocate_2 in the cytoplasm. YDR453C_Post_translation_PSTA_sec_Ssa1_Ydj1_Snl1_complex, no gene assigned.
- YDR453C_translocate_2 → YDR453C_translocate_3 in the cytoplasm. YDR453C_Post_translation_PSTA_sec_SEC61SEC63C_complex, no gene assigned.
- YDR456W_peptide → YDR456W_translocate_1 in the cytoplasm. YDR456W signal peptide recognition, no gene assigned.
- YDR456W_translocate_1 → YDR456W_translocate_2 in the cytoplasm. YDR456W signal peptide recognition, no gene assigned.
- 2 H2O + 2 GTP + YDR456W_translocate_2 → H+ + 2 phosphate + 2 GDP + YDR456W_translocate_3 in the cytoplasm. Biding of YDR456W-SRPC-SRC to the translocator SEC61C SRCPC and SRC dissociation, no gene assigned.
- 2 H2O + 2 GTP + YDR456W_translocate_2 → H+ + 2 phosphate + 2 GDP + YDR456W_translocate_3 in the cytoplasm. Biding of YDR456W-SRPC-SRC to the translocator SEC61C alternative SRCPC and SRC dissociation, no gene assigned.
- YDR481C_peptide → YDR481C_translocate_1 in the cytoplasm. YDR481C_Post_translation_PSTA_sec_RAC_complex, no gene assigned.
- H2O + ATP + YDR481C_translocate_1 → H+ + phosphate + ADP + YDR481C_translocate_2 in the cytoplasm. YDR481C_Post_translation_PSTA_sec_Ssa1_Ydj1_Snl1_complex, no gene assigned.
- YDR481C_translocate_2 → YDR481C_translocate_3 in the cytoplasm. YDR481C_Post_translation_PSTA_sec_SEC61SEC63C_complex, no gene assigned.
- YDR483W_peptide → YDR483W_translocate_1 in the cytoplasm. YDR483W signal peptide recognition, no gene assigned.
- YDR483W_translocate_1 → YDR483W_translocate_2 in the cytoplasm. YDR483W signal peptide recognition, no gene assigned.
- 2 H2O + 2 GTP + YDR483W_translocate_2 → H+ + 2 phosphate + 2 GDP + YDR483W_translocate_3 in the cytoplasm. Biding of YDR483W-SRPC-SRC to the translocator SEC61C SRCPC and SRC dissociation, no gene assigned.
- 2 H2O + 2 GTP + YDR483W_translocate_2 → H+ + 2 phosphate + 2 GDP + YDR483W_translocate_3 in the cytoplasm. Biding of YDR483W-SRPC-SRC to the translocator SEC61C alternative SRCPC and SRC dissociation, no gene assigned.
- YDR497C_peptide → YDR497C_translocate_1 in the cytoplasm. YDR497C_Post_translation_PSTA_sec_RAC_complex, no gene assigned.
- H2O + ATP + YDR497C_translocate_1 → H+ + phosphate + ADP + YDR497C_translocate_2 in the cytoplasm. YDR497C_Post_translation_PSTA_sec_Ssa1_Ydj1_Snl1_complex, no gene assigned.
- YDR497C_translocate_2 → YDR497C_translocate_3 in the cytoplasm. YDR497C_Post_translation_PSTA_sec_SEC61SEC63C_complex, no gene assigned.
- YDR502C_peptide → YDR502C_folding in the cytoplasm. YDR502C folding into c, no gene assigned.
- YDR502C_folding → YDR502C_misfolding in the cytoplasm. YDR502C Misfolding, no gene assigned.
- YDR502C_misfolding → YDR502C_subunit in the cytoplasm. YDR502C Misfolding, no gene assigned.
- 499 H2O + 499 ATP + YDR502C_subunit → 499 H+ + 499 phosphate + 22 L-glutamate + 8 L-methionine + 34 L-alanine + 17 L-glutamine + 499 ADP + 34 L-aspartate + 31 L-glycine + 15 L-arginine + 6 L-asparagine + 24 L-serine + 5 L-cysteine + 6 L-histidine + 27 L-isoleucine + 16 L-proline + 24 L-threonine + 4 L-tryptophan + 15 L-tyrosine + 29 L-leucine + 30 L-lysine + 13 L-phenylalanine + 25 L-valine in the cytoplasm. r_YDR502C_subunit_degradation, no gene assigned.
- YDR503C_peptide → YDR503C_translocate_1 in the cytoplasm. YDR503C signal peptide recognition, no gene assigned.
- YDR503C_translocate_1 → YDR503C_translocate_2 in the cytoplasm. YDR503C signal peptide recognition, no gene assigned.
- 2 H2O + 2 GTP + YDR503C_translocate_2 → H+ + 2 phosphate + 2 GDP + YDR503C_translocate_3 in the cytoplasm. Biding of YDR503C-SRPC-SRC to the translocator SEC61C SRCPC and SRC dissociation, no gene assigned.
- 2 H2O + 2 GTP + YDR503C_translocate_2 → H+ + 2 phosphate + 2 GDP + YDR503C_translocate_3 in the cytoplasm. Biding of YDR503C-SRPC-SRC to the translocator SEC61C alternative SRCPC and SRC dissociation, no gene assigned.
- YDR513W_peptide → YDR513W_translocate_1 in the cytoplasm. YDR513W signal peptide recognition, no gene assigned.
- YDR513W_translocate_1 → YDR513W_translocate_2 in the cytoplasm. YDR513W signal peptide recognition, no gene assigned.
- 2 H2O + 2 GTP + YDR513W_translocate_2 → H+ + 2 phosphate + 2 GDP + YDR513W_translocate_3 in the cytoplasm. Biding of YDR513W-SRPC-SRC to the translocator SEC61C SRCPC and SRC dissociation, no gene assigned.
- 2 H2O + 2 GTP + YDR513W_translocate_2 → H+ + 2 phosphate + 2 GDP + YDR513W_translocate_3 in the cytoplasm. Biding of YDR513W-SRPC-SRC to the translocator SEC61C alternative SRCPC and SRC dissociation, no gene assigned.
- YDR516C_peptide → YDR516C_folding in the cytoplasm. YDR516C folding into c, no gene assigned.
- YDR516C_folding → YDR516C_misfolding in the cytoplasm. YDR516C Misfolding, no gene assigned.
- YDR516C_misfolding → YDR516C_subunit in the cytoplasm. YDR516C Misfolding, no gene assigned.
- 650 H2O + 650 ATP + YDR516C_subunit → 650 H+ + 650 phosphate + 39 L-glutamate + 11 L-methionine + 27 L-alanine + 14 L-glutamine + 650 ADP + 26 L-aspartate + 38 L-glycine + 28 L-arginine + 21 L-asparagine + 36 L-serine + 9 L-cysteine + 13 L-histidine + 32 L-isoleucine + 18 L-proline + 34 L-threonine + 2 L-tryptophan + 18 L-tyrosine + 60 L-leucine + 28 L-lysine + 19 L-phenylalanine + 28 L-valine in the cytoplasm. r_YDR516C_subunit_degradation, no gene assigned.
- YDR531W_peptide → YDR531W_folding in the cytoplasm. YDR531W folding into c, no gene assigned.
- YDR531W_folding → YDR531W_misfolding in the cytoplasm. YDR531W Misfolding, no gene assigned.
- YDR531W_misfolding → YDR531W_subunit in the cytoplasm. YDR531W Misfolding, no gene assigned.
- 477 H2O + 477 ATP + YDR531W_subunit → 477 H+ + 477 phosphate + 19 L-glutamate + 13 L-methionine + 17 L-alanine + 13 L-glutamine + 477 ADP + 17 L-aspartate + 35 L-glycine + 9 L-arginine + 28 L-asparagine + 36 L-serine + 3 L-cysteine + 10 L-histidine + 34 L-isoleucine + 8 L-proline + 23 L-threonine + 3 L-tryptophan + 18 L-tyrosine + 30 L-leucine + 21 L-lysine + 21 L-phenylalanine + 10 L-valine in the cytoplasm. r_YDR531W_subunit_degradation, no gene assigned.
- YDR533C_peptide → YDR533C_folding in the cytoplasm. YDR533C folding into c, no gene assigned.
- YDR533C_folding → YDR533C_misfolding in the cytoplasm. YDR533C Misfolding, no gene assigned.
- YDR533C_misfolding → YDR533C_subunit in the cytoplasm. YDR533C Misfolding, no gene assigned.
- 308 H2O + 308 ATP + YDR533C_subunit → 308 H+ + 308 phosphate + 11 L-glutamate + 2 L-methionine + 24 L-alanine + 3 L-glutamine + 308 ADP + 23 L-aspartate + 21 L-glycine + 4 L-arginine + 10 L-asparagine + 13 L-serine + L-cysteine + 5 L-histidine + 11 L-isoleucine + 9 L-proline + 17 L-threonine + 2 L-tryptophan + 8 L-tyrosine + 17 L-leucine + 23 L-lysine + 15 L-phenylalanine + 19 L-valine in the cytoplasm. r_YDR533C_subunit_degradation, no gene assigned.
- YDR536W_peptide → YDR536W_translocate_1 in the cytoplasm. YDR536W_Post_translation_PSTA_sec_RAC_complex, no gene assigned.
- H2O + ATP + YDR536W_translocate_1 → H+ + phosphate + ADP + YDR536W_translocate_2 in the cytoplasm. YDR536W_Post_translation_PSTA_sec_Ssa1_Ydj1_Snl1_complex, no gene assigned.
- YDR536W_translocate_2 → YDR536W_translocate_3 in the cytoplasm. YDR536W_Post_translation_PSTA_sec_SEC61SEC63C_complex, no gene assigned.
- YDR539W_peptide → YDR539W_folding in the cytoplasm. YDR539W folding into c, no gene assigned.
- YDR539W_folding → YDR539W_misfolding in the cytoplasm. YDR539W Misfolding, no gene assigned.
- YDR539W_misfolding → YDR539W_subunit in the cytoplasm. YDR539W Misfolding, no gene assigned.
- 653 H2O + 653 ATP + YDR539W_subunit → 653 H+ + 653 phosphate + 35 L-glutamate + 13 L-methionine + 32 L-alanine + 13 L-glutamine + 653 ADP + 30 L-aspartate + 33 L-glycine + 14 L-arginine + 13 L-asparagine + 29 L-serine + 11 L-cysteine + 15 L-histidine + 38 L-isoleucine + 34 L-proline + 29 L-threonine + 7 L-tryptophan + 17 L-tyrosine + 47 L-leucine + 39 L-lysine + 21 L-phenylalanine + 34 L-valine in the cytoplasm. r_YDR539W_subunit_degradation, no gene assigned.
- YEL004W_peptide → YEL004W_translocate_1 in the cytoplasm. YEL004W signal peptide recognition, no gene assigned.
- YEL004W_translocate_1 → YEL004W_translocate_2 in the cytoplasm. YEL004W signal peptide recognition, no gene assigned.
- 2 H2O + 2 GTP + YEL004W_translocate_2 → H+ + 2 phosphate + 2 GDP + YEL004W_translocate_3 in the cytoplasm. Biding of YEL004W-SRPC-SRC to the translocator SEC61C SRCPC and SRC dissociation, no gene assigned.
- 2 H2O + 2 GTP + YEL004W_translocate_2 → H+ + 2 phosphate + 2 GDP + YEL004W_translocate_3 in the cytoplasm. Biding of YEL004W-SRPC-SRC to the translocator SEC61C alternative SRCPC and SRC dissociation, no gene assigned.
- YEL017C_A_peptide → YEL017C_A_translocate_1 in the cytoplasm. YEL017C_A signal peptide recognition, no gene assigned.
- YEL017C_A_translocate_1 → YEL017C_A_translocate_2 in the cytoplasm. YEL017C_A signal peptide recognition, no gene assigned.
- 2 H2O + 2 GTP + YEL017C_A_translocate_2 → H+ + 2 phosphate + 2 GDP + YEL017C_A_translocate_3 in the cytoplasm. Biding of YEL017C_A-SRPC-SRC to the translocator SEC61C SRCPC and SRC dissociation, no gene assigned.
- 2 H2O + 2 GTP + YEL017C_A_translocate_2 → H+ + 2 phosphate + 2 GDP + YEL017C_A_translocate_3 in the cytoplasm. Biding of YEL017C_A-SRPC-SRC to the translocator SEC61C alternative SRCPC and SRC dissociation, no gene assigned.
- YEL021W_peptide → YEL021W_folding in the cytoplasm. YEL021W folding into c, no gene assigned.
- YEL021W_folding → YEL021W_misfolding in the cytoplasm. YEL021W Misfolding, no gene assigned.
- YEL021W_misfolding → YEL021W_subunit in the cytoplasm. YEL021W Misfolding, no gene assigned.
- 347 H2O + 347 ATP + YEL021W_subunit → 347 H+ + 347 phosphate + 17 L-glutamate + 7 L-methionine + 25 L-alanine + 8 L-glutamine + 347 ADP + 19 L-aspartate + 27 L-glycine + 14 L-arginine + 6 L-asparagine + 12 L-serine + 4 L-cysteine + 4 L-histidine + 14 L-isoleucine + 7 L-proline + 17 L-threonine + 3 L-tryptophan + 9 L-tyrosine + 26 L-leucine + 22 L-lysine + 8 L-phenylalanine + 19 L-valine in the cytoplasm. r_YEL021W_subunit_degradation, no gene assigned.
- YEL024W_peptide → YEL024W_translocate_1 in the cytoplasm. YEL024W_Post_translation_PSTA_sec_RAC_complex, no gene assigned.
- H2O + ATP + YEL024W_translocate_1 → H+ + phosphate + ADP + YEL024W_translocate_2 in the cytoplasm. YEL024W_Post_translation_PSTA_sec_Ssa1_Ydj1_Snl1_complex, no gene assigned.
- YEL024W_translocate_2 → YEL024W_translocate_3 in the cytoplasm. YEL024W_Post_translation_PSTA_sec_SEC61SEC63C_complex, no gene assigned.
- YEL027W_peptide → YEL027W_translocate_1 in the cytoplasm. YEL027W signal peptide recognition, no gene assigned.
- YEL027W_translocate_1 → YEL027W_translocate_2 in the cytoplasm. YEL027W signal peptide recognition, no gene assigned.
- 2 H2O + 2 GTP + YEL027W_translocate_2 → H+ + 2 phosphate + 2 GDP + YEL027W_translocate_3 in the cytoplasm. Biding of YEL027W-SRPC-SRC to the translocator SEC61C SRCPC and SRC dissociation, no gene assigned.
- 2 H2O + 2 GTP + YEL027W_translocate_2 → H+ + 2 phosphate + 2 GDP + YEL027W_translocate_3 in the cytoplasm. Biding of YEL027W-SRPC-SRC to the translocator SEC61C alternative SRCPC and SRC dissociation, no gene assigned.
- YEL029C_peptide → YEL029C_folding in the cytoplasm. YEL029C folding into c, no gene assigned.
- YEL029C_folding → YEL029C_misfolding in the cytoplasm. YEL029C Misfolding, no gene assigned.
- YEL029C_misfolding → YEL029C_subunit in the cytoplasm. YEL029C Misfolding, no gene assigned.
- 405 H2O + 405 ATP + YEL029C_subunit → 405 H+ + 405 phosphate + 18 L-glutamate + 12 L-methionine + 14 L-alanine + 12 L-glutamine + 405 ADP + 20 L-aspartate + 18 L-glycine + 10 L-arginine + 13 L-asparagine + 18 L-serine + 7 L-cysteine + 6 L-histidine + 21 L-isoleucine + 12 L-proline + 19 L-threonine + 2 L-tryptophan + 17 L-tyrosine + 34 L-leucine + 25 L-lysine + 13 L-phenylalanine + 22 L-valine in the cytoplasm. r_YEL029C_subunit_degradation, no gene assigned.
- YEL031W_peptide → YEL031W_translocate_1 in the cytoplasm. YEL031W_Post_translation_PSTA_sec_RAC_complex, no gene assigned.
- H2O + ATP + YEL031W_translocate_1 → H+ + phosphate + ADP + YEL031W_translocate_2 in the cytoplasm. YEL031W_Post_translation_PSTA_sec_Ssa1_Ydj1_Snl1_complex, no gene assigned.
- YEL031W_translocate_2 → YEL031W_translocate_3 in the cytoplasm. YEL031W_Post_translation_PSTA_sec_SEC61SEC63C_complex, no gene assigned.
- YEL038W_peptide → YEL038W_folding in the cytoplasm. YEL038W folding into c, no gene assigned.
- YEL038W_folding → YEL038W_misfolding in the cytoplasm. YEL038W Misfolding, no gene assigned.
- YEL038W_misfolding → YEL038W_subunit in the cytoplasm. YEL038W Misfolding, no gene assigned.
- 295 H2O + 295 ATP + YEL038W_subunit → 295 H+ + 295 phosphate + 9 L-glutamate + 2 L-methionine + 18 L-alanine + 14 L-glutamine + 295 ADP + 18 L-aspartate + 15 L-glycine + 5 L-arginine + 11 L-asparagine + 16 L-serine + L-cysteine + 4 L-histidine + 15 L-isoleucine + 12 L-proline + 10 L-threonine + L-tryptophan + 13 L-tyrosine + 21 L-leucine + 17 L-lysine + 10 L-phenylalanine + 16 L-valine in the cytoplasm. r_YEL038W_subunit_degradation, no gene assigned.
- YEL041W_peptide → YEL041W_folding in the cytoplasm. YEL041W folding into c, no gene assigned.
- YEL041W_folding → YEL041W_misfolding in the cytoplasm. YEL041W Misfolding, no gene assigned.
- YEL041W_misfolding → YEL041W_subunit in the cytoplasm. YEL041W Misfolding, no gene assigned.
- 643 H2O + 643 ATP + YEL041W_subunit → 643 H+ + 643 phosphate + 33 L-glutamate + 12 L-methionine + 23 L-alanine + 11 L-glutamine + 643 ADP + 35 L-aspartate + 23 L-glycine + 27 L-arginine + 27 L-asparagine + 45 L-serine + 10 L-cysteine + 9 L-histidine + 36 L-isoleucine + 20 L-proline + 34 L-threonine + 5 L-tryptophan + 13 L-tyrosine + 42 L-leucine + 31 L-lysine + 23 L-phenylalanine + 37 L-valine in the cytoplasm. r_YEL041W_subunit_degradation, no gene assigned.
- YEL042W_peptide → YEL042W_translocate_1 in the cytoplasm. YEL042W signal peptide recognition, no gene assigned.
- YEL042W_translocate_1 → YEL042W_translocate_2 in the cytoplasm. YEL042W signal peptide recognition, no gene assigned.
- 2 H2O + 2 GTP + YEL042W_translocate_2 → H+ + 2 phosphate + 2 GDP + YEL042W_translocate_3 in the cytoplasm. Biding of YEL042W-SRPC-SRC to the translocator SEC61C SRCPC and SRC dissociation, no gene assigned.
- 2 H2O + 2 GTP + YEL042W_translocate_2 → H+ + 2 phosphate + 2 GDP + YEL042W_translocate_3 in the cytoplasm. Biding of YEL042W-SRPC-SRC to the translocator SEC61C alternative SRCPC and SRC dissociation, no gene assigned.
- YEL046C_peptide → YEL046C_folding in the cytoplasm. YEL046C folding into c, no gene assigned.
- YEL046C_folding → YEL046C_misfolding in the cytoplasm. YEL046C Misfolding, no gene assigned.
- YEL046C_misfolding → YEL046C_subunit in the cytoplasm. YEL046C Misfolding, no gene assigned.
- 503 H2O + 503 ATP + YEL046C_subunit → 503 H+ + 503 phosphate + 25 L-glutamate + 14 L-methionine + 36 L-alanine + 12 L-glutamine + 503 ADP + 22 L-aspartate + 27 L-glycine + 16 L-arginine + 15 L-asparagine + 24 L-serine + 7 L-cysteine + 12 L-histidine + 24 L-isoleucine + 17 L-proline + 21 L-threonine + 3 L-tryptophan + 17 L-tyrosine + 35 L-leucine + 23 L-lysine + 11 L-phenylalanine + 27 L-valine in the cytoplasm. r_YEL046C_subunit_degradation, no gene assigned.
- YEL047C_peptide → YEL047C_folding in the cytoplasm. YEL047C folding into c, no gene assigned.
- YEL047C_folding → YEL047C_misfolding in the cytoplasm. YEL047C Misfolding, no gene assigned.
- YEL047C_misfolding → YEL047C_subunit in the cytoplasm. YEL047C Misfolding, no gene assigned.
- 611 H2O + 611 ATP + YEL047C_subunit → 611 H+ + 611 phosphate + 31 L-glutamate + 10 L-methionine + 34 L-alanine + 16 L-glutamine + 611 ADP + 25 L-aspartate + 42 L-glycine + 17 L-arginine + 26 L-asparagine + 34 L-serine + 5 L-cysteine + 9 L-histidine + 25 L-isoleucine + 17 L-proline + 28 L-threonine + 2 L-tryptophan + 8 L-tyrosine + 52 L-leucine + 33 L-lysine + 17 L-phenylalanine + 40 L-valine in the cytoplasm. r_YEL047C_subunit_degradation, no gene assigned.
- YEL051W_peptide → YEL051W_translocate_1 in the cytoplasm. YEL051W_Post_translation_PSTA_sec_RAC_complex, no gene assigned.
- H2O + ATP + YEL051W_translocate_1 → H+ + phosphate + ADP + YEL051W_translocate_2 in the cytoplasm. YEL051W_Post_translation_PSTA_sec_Ssa1_Ydj1_Snl1_complex, no gene assigned.
- YEL051W_translocate_2 → YEL051W_translocate_3 in the cytoplasm. YEL051W_Post_translation_PSTA_sec_SEC61SEC63C_complex, no gene assigned.
- YEL063C_peptide → YEL063C_translocate_1 in the cytoplasm. YEL063C_Post_translation_PSTA_sec_RAC_complex, no gene assigned.
- H2O + ATP + YEL063C_translocate_1 → H+ + phosphate + ADP + YEL063C_translocate_2 in the cytoplasm. YEL063C_Post_translation_PSTA_sec_Ssa1_Ydj1_Snl1_complex, no gene assigned.
- YEL063C_translocate_2 → YEL063C_translocate_3 in the cytoplasm. YEL063C_Post_translation_PSTA_sec_SEC61SEC63C_complex, no gene assigned.
- YEL066W_peptide → YEL066W_folding in the cytoplasm. YEL066W folding into c, no gene assigned.
- YEL066W_folding → YEL066W_misfolding in the cytoplasm. YEL066W Misfolding, no gene assigned.
- YEL066W_misfolding → YEL066W_subunit in the cytoplasm. YEL066W Misfolding, no gene assigned.
- 232 H2O + 232 ATP + YEL066W_subunit → 232 H+ + 232 phosphate + 14 L-glutamate + 6 L-methionine + 14 L-alanine + 3 L-glutamine + 232 ADP + 10 L-aspartate + 9 L-glycine + 8 L-arginine + 8 L-asparagine + 5 L-serine + 5 L-histidine + 5 L-isoleucine + 10 L-proline + 15 L-threonine + 5 L-tryptophan + 11 L-tyrosine + 11 L-leucine + 16 L-lysine + 7 L-phenylalanine + 18 L-valine in the cytoplasm. r_YEL066W_subunit_degradation, no gene assigned.
- YEL069C_peptide → YEL069C_translocate_1 in the cytoplasm. YEL069C_Post_translation_PSTA_sec_RAC_complex, no gene assigned.
- H2O + ATP + YEL069C_translocate_1 → H+ + phosphate + ADP + YEL069C_translocate_2 in the cytoplasm. YEL069C_Post_translation_PSTA_sec_Ssa1_Ydj1_Snl1_complex, no gene assigned.
- YEL069C_translocate_2 → YEL069C_translocate_3 in the cytoplasm. YEL069C_Post_translation_PSTA_sec_SEC61SEC63C_complex, no gene assigned.
- YEL070W_peptide → YEL070W_folding in the cytoplasm. YEL070W folding into c, no gene assigned.
- YEL070W_folding → YEL070W_misfolding in the cytoplasm. YEL070W Misfolding, no gene assigned.
- YEL070W_misfolding → YEL070W_subunit in the cytoplasm. YEL070W Misfolding, no gene assigned.
- 652 H2O + 652 ATP + YEL070W_subunit → 652 H+ + 652 phosphate + 33 L-glutamate + 21 L-methionine + 36 L-alanine + 11 L-glutamine + 652 ADP + 33 L-aspartate + 30 L-glycine + 20 L-arginine + 18 L-asparagine + 22 L-serine + 7 L-cysteine + 13 L-histidine + 27 L-isoleucine + 31 L-proline + 32 L-threonine + 6 L-tryptophan + 24 L-tyrosine + 47 L-leucine + 36 L-lysine + 14 L-phenylalanine + 42 L-valine in the cytoplasm. r_YEL070W_subunit_degradation, no gene assigned.
- YEL071W_peptide → YEL071W_folding in the cytoplasm. YEL071W folding into c, no gene assigned.
- YEL071W_folding → YEL071W_misfolding in the cytoplasm. YEL071W Misfolding, no gene assigned.
- YEL071W_misfolding → YEL071W_subunit in the cytoplasm. YEL071W Misfolding, no gene assigned.
- 644 H2O + 644 ATP + YEL071W_subunit → 644 H+ + 644 phosphate + 26 L-glutamate + 12 L-methionine + 34 L-alanine + 12 L-glutamine + 644 ADP + 35 L-aspartate + 36 L-glycine + 17 L-arginine + 32 L-asparagine + 34 L-serine + 6 L-cysteine + 14 L-histidine + 30 L-isoleucine + 20 L-proline + 20 L-threonine + 3 L-tryptophan + 19 L-tyrosine + 47 L-leucine + 40 L-lysine + 24 L-phenylalanine + 36 L-valine in the cytoplasm. r_YEL071W_subunit_degradation, no gene assigned.
- YER003C_peptide → YER003C_folding in the cytoplasm. YER003C folding into c, no gene assigned.
- YER003C_folding → YER003C_misfolding in the cytoplasm. YER003C Misfolding, no gene assigned.
- YER003C_misfolding → YER003C_subunit in the cytoplasm. YER003C Misfolding, no gene assigned.
- 557 H2O + 557 ATP + YER003C_subunit → 557 H+ + 557 phosphate + 31 L-glutamate + 11 L-methionine + 32 L-alanine + 19 L-glutamine + 557 ADP + 31 L-aspartate + 24 L-glycine + 15 L-arginine + 22 L-asparagine + 30 L-serine + 5 L-cysteine + 11 L-histidine + 26 L-isoleucine + 28 L-proline + 13 L-threonine + 2 L-tryptophan + 11 L-tyrosine + 36 L-leucine + 37 L-lysine + 25 L-phenylalanine + 21 L-valine in the cytoplasm. r_YER003C_subunit_degradation, no gene assigned.
- YER005W_peptide → YER005W_translocate_1 in the cytoplasm. YER005W_Post_translation_PSTA_sec_RAC_complex, no gene assigned.
- H2O + ATP + YER005W_translocate_1 → H+ + phosphate + ADP + YER005W_translocate_2 in the cytoplasm. YER005W_Post_translation_PSTA_sec_Ssa1_Ydj1_Snl1_complex, no gene assigned.
- YER005W_translocate_2 → YER005W_translocate_3 in the cytoplasm. YER005W_Post_translation_PSTA_sec_SEC61SEC63C_complex, no gene assigned.
- YER010C_peptide → YER010C_folding in the cytoplasm. YER010C folding into c, no gene assigned.
- YER010C_folding → YER010C_misfolding in the cytoplasm. YER010C Misfolding, no gene assigned.
- YER010C_misfolding → YER010C_subunit in the cytoplasm. YER010C Misfolding, no gene assigned.
- 304 H2O + 304 ATP + YER010C_subunit → 304 H+ + 304 phosphate + 6 L-glutamate + 4 L-methionine + 14 L-alanine + 12 L-glutamine + 304 ADP + 15 L-aspartate + 16 L-glycine + 9 L-arginine + 13 L-asparagine + 17 L-serine + 3 L-cysteine + 4 L-histidine + 21 L-isoleucine + 16 L-proline + 15 L-threonine + 10 L-tyrosine + 19 L-leucine + 12 L-lysine + 7 L-phenylalanine + 22 L-valine in the cytoplasm. r_YER010C_subunit_degradation, no gene assigned.
- YER015W_peptide → YER015W_folding in the cytoplasm. YER015W folding into c, no gene assigned.
- YER015W_folding → YER015W_misfolding in the cytoplasm. YER015W Misfolding, no gene assigned.
- YER015W_misfolding → YER015W_subunit in the cytoplasm. YER015W Misfolding, no gene assigned.
- 967 H2O + 967 ATP + YER015W_subunit → 967 H+ + 967 phosphate + 45 L-glutamate + 13 L-methionine + 48 L-alanine + 17 L-glutamine + 967 ADP + 43 L-aspartate + 43 L-glycine + 35 L-arginine + 36 L-asparagine + 54 L-serine + 13 L-cysteine + 13 L-histidine + 51 L-isoleucine + 38 L-proline + 47 L-threonine + 5 L-tryptophan + 25 L-tyrosine + 78 L-leucine + 55 L-lysine + 42 L-phenylalanine + 44 L-valine in the cytoplasm. r_YER015W_subunit_degradation, no gene assigned.
- YER019W_peptide → YER019W_translocate_1 in the cytoplasm. YER019W_Post_translation_PSTA_sec_RAC_complex, no gene assigned.
- H2O + ATP + YER019W_translocate_1 → H+ + phosphate + ADP + YER019W_translocate_2 in the cytoplasm. YER019W_Post_translation_PSTA_sec_Ssa1_Ydj1_Snl1_complex, no gene assigned.
- YER019W_translocate_2 → YER019W_translocate_3 in the cytoplasm. YER019W_Post_translation_PSTA_sec_SEC61SEC63C_complex, no gene assigned.
- YER023W_peptide → YER023W_folding in the cytoplasm. YER023W folding into c, no gene assigned.
- YER023W_folding → YER023W_misfolding in the cytoplasm. YER023W Misfolding, no gene assigned.
- YER023W_misfolding → YER023W_subunit in the cytoplasm. YER023W Misfolding, no gene assigned.
- 371 H2O + 371 ATP + YER023W_subunit → 371 H+ + 371 phosphate + 23 L-glutamate + 10 L-methionine + 28 L-alanine + 11 L-glutamine + 371 ADP + 7 L-aspartate + 26 L-glycine + 2 L-arginine + 9 L-asparagine + 23 L-serine + 7 L-cysteine + 4 L-histidine + 13 L-isoleucine + 12 L-proline + 18 L-threonine + L-tryptophan + 9 L-tyrosine + 28 L-leucine + 22 L-lysine + 4 L-phenylalanine + 30 L-valine in the cytoplasm. r_YER023W_subunit_degradation, no gene assigned.
- YER024W_peptide → YER024W_folding in the cytoplasm. YER024W folding into c, no gene assigned.
- YER024W_folding → YER024W_misfolding in the cytoplasm. YER024W Misfolding, no gene assigned.
- YER024W_misfolding → YER024W_subunit in the cytoplasm. YER024W Misfolding, no gene assigned.
- 1199 H2O + 1199 ATP + YER024W_subunit → 1199 H+ + 1199 phosphate + 49 L-glutamate + 15 L-methionine + 50 L-alanine + 35 L-glutamine + 1199 ADP + 75 L-aspartate + 50 L-glycine + 48 L-arginine + 51 L-asparagine + 94 L-serine + 9 L-cysteine + 27 L-histidine + 57 L-isoleucine + 39 L-proline + 62 L-threonine + 7 L-tryptophan + 25 L-tyrosine + 82 L-leucine + 58 L-lysine + 39 L-phenylalanine + 52 L-valine in the cytoplasm. r_YER024W_subunit_degradation, no gene assigned.
- YER026C_peptide → YER026C_translocate_1 in the cytoplasm. YER026C_Post_translation_PSTA_sec_RAC_complex, no gene assigned.
- H2O + ATP + YER026C_translocate_1 → H+ + phosphate + ADP + YER026C_translocate_2 in the cytoplasm. YER026C_Post_translation_PSTA_sec_Ssa1_Ydj1_Snl1_complex, no gene assigned.
- YER026C_translocate_2 → YER026C_translocate_3 in the cytoplasm. YER026C_Post_translation_PSTA_sec_SEC61SEC63C_complex, no gene assigned.
- YER043C_peptide → YER043C_folding in the cytoplasm. YER043C folding into c, no gene assigned.
- YER043C_folding → YER043C_misfolding in the cytoplasm. YER043C Misfolding, no gene assigned.
- YER043C_misfolding → YER043C_subunit in the cytoplasm. YER043C Misfolding, no gene assigned.
- 583 H2O + 583 ATP + YER043C_subunit → 583 H+ + 583 phosphate + 32 L-glutamate + 13 L-methionine + 45 L-alanine + 14 L-glutamine + 583 ADP + 23 L-aspartate + 37 L-glycine + 15 L-arginine + 18 L-asparagine + 22 L-serine + 11 L-cysteine + 16 L-histidine + 30 L-isoleucine + 13 L-proline + 21 L-threonine + 4 L-tryptophan + 12 L-tyrosine + 41 L-leucine + 29 L-lysine + 17 L-phenylalanine + 37 L-valine in the cytoplasm. r_YER043C_subunit_degradation, no gene assigned.
- YER052C_peptide → YER052C_folding in the cytoplasm. YER052C folding into c, no gene assigned.
- YER052C_folding → YER052C_misfolding in the cytoplasm. YER052C Misfolding, no gene assigned.
- YER052C_misfolding → YER052C_subunit in the cytoplasm. YER052C Misfolding, no gene assigned.
- 685 H2O + 685 ATP + YER052C_subunit → 685 H+ + 685 phosphate + 33 L-glutamate + 10 L-methionine + 37 L-alanine + 18 L-glutamine + 685 ADP + 30 L-aspartate + 28 L-glycine + 19 L-arginine + 26 L-asparagine + 45 L-serine + 10 L-cysteine + 12 L-histidine + 41 L-isoleucine + 23 L-proline + 30 L-threonine + 2 L-tryptophan + 12 L-tyrosine + 49 L-leucine + 39 L-lysine + 21 L-phenylalanine + 43 L-valine in the cytoplasm. r_YER052C_subunit_degradation, no gene assigned.
- YER055C_peptide → YER055C_folding in the cytoplasm. YER055C folding into c, no gene assigned.
- YER055C_folding → YER055C_misfolding in the cytoplasm. YER055C Misfolding, no gene assigned.
- YER055C_misfolding → YER055C_subunit in the cytoplasm. YER055C Misfolding, no gene assigned.
- 386 H2O + 386 ATP + YER055C_subunit → 386 H+ + 386 phosphate + 18 L-glutamate + 7 L-methionine + 22 L-alanine + 7 L-glutamine + 386 ADP + 20 L-aspartate + 20 L-glycine + 14 L-arginine + 8 L-asparagine + 24 L-serine + 5 L-cysteine + 2 L-histidine + 23 L-isoleucine + 11 L-proline + 19 L-threonine + L-tryptophan + 5 L-tyrosine + 30 L-leucine + 22 L-lysine + 10 L-phenylalanine + 30 L-valine in the cytoplasm. r_YER055C_subunit_degradation, no gene assigned.
- YER056C_peptide → YER056C_translocate_1 in the cytoplasm. YER056C_Post_translation_PSTA_sec_RAC_complex, no gene assigned.
- H2O + ATP + YER056C_translocate_1 → H+ + phosphate + ADP + YER056C_translocate_2 in the cytoplasm. YER056C_Post_translation_PSTA_sec_Ssa1_Ydj1_Snl1_complex, no gene assigned.
- YER056C_translocate_2 → YER056C_translocate_3 in the cytoplasm. YER056C_Post_translation_PSTA_sec_SEC61SEC63C_complex, no gene assigned.
- YER060W_peptide → YER060W_translocate_1 in the cytoplasm. YER060W_Post_translation_PSTA_sec_RAC_complex, no gene assigned.
- H2O + ATP + YER060W_translocate_1 → H+ + phosphate + ADP + YER060W_translocate_2 in the cytoplasm. YER060W_Post_translation_PSTA_sec_Ssa1_Ydj1_Snl1_complex, no gene assigned.
- YER060W_translocate_2 → YER060W_translocate_3 in the cytoplasm. YER060W_Post_translation_PSTA_sec_SEC61SEC63C_complex, no gene assigned.
- YER060W_A_peptide → YER060W_A_translocate_1 in the cytoplasm. YER060W_A_Post_translation_PSTA_sec_RAC_complex, no gene assigned.
- H2O + ATP + YER060W_A_translocate_1 → H+ + phosphate + ADP + YER060W_A_translocate_2 in the cytoplasm. YER060W_A_Post_translation_PSTA_sec_Ssa1_Ydj1_Snl1_complex, no gene assigned.
- YER060W_A_translocate_2 → YER060W_A_translocate_3 in the cytoplasm. YER060W_A_Post_translation_PSTA_sec_SEC61SEC63C_complex, no gene assigned.
- YER062C_peptide → YER062C_folding in the cytoplasm. YER062C folding into c, no gene assigned.
- YER062C_folding → YER062C_misfolding in the cytoplasm. YER062C Misfolding, no gene assigned.
- YER062C_misfolding → YER062C_subunit in the cytoplasm. YER062C Misfolding, no gene assigned.
- 325 H2O + 325 ATP + YER062C_subunit → 325 H+ + 325 phosphate + 17 L-glutamate + 3 L-methionine + 27 L-alanine + 5 L-glutamine + 325 ADP + 19 L-aspartate + 19 L-glycine + 7 L-arginine + 10 L-asparagine + 8 L-serine + 3 L-cysteine + 5 L-histidine + 19 L-isoleucine + 14 L-proline + 10 L-threonine + 5 L-tryptophan + 9 L-tyrosine + 16 L-leucine + 25 L-lysine + 14 L-phenylalanine + 16 L-valine in the cytoplasm. r_YER062C_subunit_degradation, no gene assigned.
- YER065C_peptide → YER065C_folding in the cytoplasm. YER065C folding into c, no gene assigned.
- YER065C_folding → YER065C_misfolding in the cytoplasm. YER065C Misfolding, no gene assigned.
- YER065C_misfolding → YER065C_subunit in the cytoplasm. YER065C Misfolding, no gene assigned.
- 724 H2O + 724 ATP + YER065C_subunit → 724 H+ + 724 phosphate + 38 L-glutamate + 18 L-methionine + 57 L-alanine + 25 L-glutamine + 724 ADP + 38 L-aspartate + 36 L-glycine + 26 L-arginine + 19 L-asparagine + 34 L-serine + 6 L-cysteine + 17 L-histidine + 31 L-isoleucine + 22 L-proline + 30 L-threonine + 11 L-tryptophan + 15 L-tyrosine + 40 L-leucine + 40 L-lysine + 24 L-phenylalanine + 31 L-valine in the cytoplasm. r_YER065C_subunit_degradation, no gene assigned.
- YER070W_peptide → YER070W_translocate_1 in the cytoplasm. YER070W_Post_translation_PSTA_sec_RAC_complex, no gene assigned.
- H2O + ATP + YER070W_translocate_1 → H+ + phosphate + ADP + YER070W_translocate_2 in the cytoplasm. YER070W_Post_translation_PSTA_sec_Ssa1_Ydj1_Snl1_complex, no gene assigned.
- YER070W_translocate_2 → YER070W_translocate_3 in the cytoplasm. YER070W_Post_translation_PSTA_sec_SEC61SEC63C_complex, no gene assigned.